# Microbial metabolism in diverse environments - Streptomyces venezuelae (part 1 of 2)
KEGG pathway sve01120
Organism: Streptomyces venezuelae (Prokaryotes > Bacteria > Actinomycetota > Streptomyces)
Derived from the reference map by orthology, which does not show that the pathway is active here.
Class: Pathway map

[Pentose phosphate pathway (Pentose phosphate cycle) (module M00004, complete in this genome)]
Step 1: beta-D-Glucose 6-phosphate <=> D-Glucono-1,5-lactone 6-phosphate. beta-D-Glucose 6-phosphate + NADP+ <=> D-Glucono-1,5-lactone 6-phosphate + NADPH + H+ (R02736, EC 1.1.1.363, 1.1.1.49). Catalysed by glucose-6-phosphate 1-dehydrogenase: SVEN_1566. Alternatively: beta-D-Glucose 6-phosphate + NAD+ <=> D-Glucono-1,5-lactone 6-phosphate + NADH + H+ (R10907, EC 1.1.1.363). Catalysed by glucose-6-phosphate 1-dehydrogenase: SVEN_1566.
Step 2: D-Glucono-1,5-lactone 6-phosphate <=> 6-Phospho-D-gluconate. D-Glucono-1,5-lactone 6-phosphate + H2O <=> 6-Phospho-D-gluconate (R02035, EC 3.1.1.31). Catalysed by 6-phosphogluconolactonase: SVEN_1568.
Step 3: 6-Phospho-D-gluconate <=> D-Ribulose 5-phosphate. 6-Phospho-D-gluconate + NADP+ <=> D-Ribulose 5-phosphate + CO2 + NADPH + H+ (R01528, EC 1.1.1.44). Catalysed by 6-phosphogluconate dehydrogenase: SVEN_3654. Alternatively: 6-Phospho-D-gluconate + NAD+ <=> D-Ribulose 5-phosphate + CO2 + NADH + H+ (R10221, EC 1.1.1.343). Catalysed by 6-phosphogluconate dehydrogenase: SVEN_3654.
Step 4: D-Ribulose 5-phosphate <=> D-Xylulose 5-phosphate (R01529, EC 5.1.3.1). Catalysed by ribulose-phosphate 3-epimerase: SVEN_1061.
Step 5: From the product of step 3: D-Ribulose 5-phosphate <=> D-Ribose 5-phosphate. D-Ribose 5-phosphate <=> D-Ribulose 5-phosphate (R01056, EC 5.3.1.6). Catalysed by ribose 5-phosphate isomerase B: SVEN_2410.
Step 6: D-Ribose 5-phosphate + D-Xylulose 5-phosphate <=> Sedoheptulose 7-phosphate + D-Glyceraldehyde 3-phosphate. Sedoheptulose 7-phosphate + D-Glyceraldehyde 3-phosphate <=> D-Ribose 5-phosphate + D-Xylulose 5-phosphate (R01641, EC 2.2.1.1). Catalysed by transketolase: SVEN_1564.
Step 7: Sedoheptulose 7-phosphate + D-Glyceraldehyde 3-phosphate <=> D-Erythrose 4-phosphate + D-Fructose 6-phosphate (R08575, EC 2.2.1.2). Catalysed by transaldolase: SVEN_1565.
Step 8: D-Erythrose 4-phosphate + D-Xylulose 5-phosphate <=> D-Fructose 6-phosphate + D-Glyceraldehyde 3-phosphate. D-Fructose 6-phosphate + D-Glyceraldehyde 3-phosphate <=> D-Erythrose 4-phosphate + D-Xylulose 5-phosphate (R01067, EC 2.2.1.1). Catalysed by transketolase: SVEN_1564.
Step 9: D-Fructose 6-phosphate <=> alpha-D-Glucose 6-phosphate. alpha-D-Glucose 6-phosphate <=> D-Fructose 6-phosphate (R13199, EC 5.3.1.9). Catalysed by glucose-6-phosphate isomerase: SVEN_1571.
Step 10: alpha-D-Glucose 6-phosphate <=> beta-D-Glucose 6-phosphate (R02739, EC 5.3.1.9). Catalysed by glucose-6-phosphate isomerase: SVEN_1571.

[Ectoine biosynthesis, aspartate => ectoine (module M00033, complete in this genome)]
Step 1: L-Aspartate <=> 4-Phospho-L-aspartate. ATP + L-Aspartate <=> ADP + 4-Phospho-L-aspartate (R00480, EC 2.7.2.4). Catalysed by aspartate kinase: SVEN_3372.
Step 2: 4-Phospho-L-aspartate <=> L-Aspartate 4-semialdehyde. L-Aspartate 4-semialdehyde + Orthophosphate + NADP+ <=> 4-Phospho-L-aspartate + NADPH + H+ (R02291, EC 1.2.1.11). Catalysed by aspartate-semialdehyde dehydrogenase: SVEN_2427, SVEN_3371.
Step 3: L-Aspartate 4-semialdehyde <=> L-2,4-Diaminobutanoate. L-Glutamate + L-Aspartate 4-semialdehyde <=> 2-Oxoglutarate + L-2,4-Diaminobutanoate (R06977, EC 2.6.1.76). Catalysed by diaminobutyrate-2-oxoglutarate transaminase: SVEN_0227, SVEN_5474.
Step 4: L-2,4-Diaminobutanoate <=> N(gamma)-Acetyldiaminobutyrate. L-2,4-Diaminobutanoate + Acetyl-CoA <=> N(gamma)-Acetyldiaminobutyrate + CoA (R06978, EC 2.3.1.178). Catalysed by L-2,4-diaminobutyric acid acetyltransferase: SVEN_0226.
Step 5: N(gamma)-Acetyldiaminobutyrate <=> Ectoine. N(gamma)-Acetyldiaminobutyrate <=> H2O + Ectoine (R06979, EC 4.2.1.108). Catalysed by L-ectoine synthase: SVEN_0228.

[Assimilatory sulfate reduction, sulfate => H2S (module M00176, complete in this genome)]
Step 1: Sulfate <=> Adenylyl sulfate. ATP + Sulfate <=> Diphosphate + Adenylyl sulfate (R00529, EC 2.7.7.4). Catalysed by sulfate adenylyltransferase subunit 1: SVEN_5914; sulfate adenylyltransferase subunit 2: SVEN_5915.
Step 2: Adenylyl sulfate <=> 3'-Phosphoadenylyl sulfate. ATP + Adenylyl sulfate <=> ADP + 3'-Phosphoadenylyl sulfate (R00509, EC 2.7.1.25). Catalysed by adenylylsulfate kinase: SVEN_5916.
Step 3: 3'-Phosphoadenylyl sulfate <=> Sulfite. Thioredoxin + 3'-Phosphoadenylyl sulfate <=> Thioredoxin disulfide + Sulfite + Adenosine 3',5'-bisphosphate (R02021, EC 1.8.4.8). Catalysed by phosphoadenosine phosphosulfate reductase: Phosphoadenylyl-sulfate reductase (SVEN_5917).
Step 4: Sulfite <=> Hydrogen sulfide. Hydrogen sulfide + 3 NADP+ + 3 H2O <=> Sulfite + 3 NADPH + 3 H+ (R00858, EC 1.8.1.2). Catalysed by sulfite reductase (NADPH) flavoprotein alpha-component: SVEN_7089. Alternatively: Hydrogen sulfide + 6 Oxidized ferredoxin + 3 H2O <=> Sulfite + 6 Reduced ferredoxin + 6 H+ (R00859, EC 1.8.7.1). Catalysed by sulfite reductase (ferredoxin): SVEN_5919.

[Methylcitrate cycle (module M00982, complete in this genome)]
Step 1: Oxaloacetate + Propanoyl-CoA <=> 2-Methylcitrate. 2-Methylcitrate + CoA <=> Propanoyl-CoA + Oxaloacetate + H2O (R00931, EC 2.3.3.5). Catalysed by 2-methylcitrate synthase: SVEN_5584.
Step 2: 2-Methylcitrate <=> 2-Methyl-trans-aconitate. Reaction R11263. No gene is listed for this step.
Step 3: 2-Methyl-trans-aconitate <=> (Z)-But-2-ene-1,2,3-tricarboxylate. Reaction R11264. No gene is listed for this step.
Alternative to steps 2-3: 2-Methylcitrate <=> (Z)-But-2-ene-1,2,3-tricarboxylate. 2-Methylcitrate <=> (Z)-But-2-ene-1,2,3-tricarboxylate + H2O (R04424, EC 4.2.1.79). Catalysed by 2-methylcitrate dehydratase: SVEN_5582.
Step 4: (Z)-But-2-ene-1,2,3-tricarboxylate <=> (2S,3R)-3-Hydroxybutane-1,2,3-tricarboxylate. (2S,3R)-3-Hydroxybutane-1,2,3-tricarboxylate <=> (Z)-But-2-ene-1,2,3-tricarboxylate + H2O (R04425, EC 4.2.1.99). Catalysed by aconitate hydratase A / 2-methylisocitrate dehydratase: SVEN_5812.
Step 5: (2S,3R)-3-Hydroxybutane-1,2,3-tricarboxylate <=> Succinate. (2S,3R)-3-Hydroxybutane-1,2,3-tricarboxylate <=> Pyruvate + Succinate (R00409, EC 4.1.3.30). Catalysed by isocitrate/methylisocitrate lyase: SVEN_5569; methylisocitrate lyase: SVEN_5583.
Step 6: Succinate <=> Fumarate. Quinone + Succinate <=> Hydroquinone + Fumarate (R02164, EC 1.3.5.1). Catalysed by succinate dehydrogenase flavoprotein subunit: SVEN_4532, SVEN_4753, SVEN_6836; succinate dehydrogenase iron-sulfur subunit: SVEN_4531, SVEN_4752, SVEN_6837; succinate dehydrogenase cytochrome b subunit: SVEN_4534, SVEN_6835; succinate dehydrogenase membrane anchor subunit: SVEN_4533.
Step 7: Fumarate <=> (S)-Malate. (S)-Malate <=> Fumarate + H2O (R01082, EC 4.2.1.2). Catalysed by fumarate hydratase, class I: SVEN_4713; fumarate hydratase, class II: SVEN_4708.
Step 8: (S)-Malate <=> Oxaloacetate. (S)-Malate + NAD+ <=> Oxaloacetate + NADH + H+ (R00342, EC 1.1.1.37). Catalysed by malate dehydrogenase: SVEN_4498.

[Phosphate acetyltransferase-acetate kinase pathway, acetyl-CoA => acetate (module M00579, complete in this genome)]
Step 1: Acetyl-CoA <=> Acetyl phosphate. Acetyl-CoA + Orthophosphate <=> CoA + Acetyl phosphate (R00230, EC 2.3.1.8). Catalysed by phosphate acetyltransferase: SVEN_5077.
Step 2: Acetyl phosphate <=> Acetate. ATP + Acetate <=> ADP + Acetyl phosphate (R00315, EC 2.7.2.1). Catalysed by acetate kinase: SVEN_5076.

[Reductive citrate cycle (Arnon-Buchanan cycle) (module M00173, partly present)]
Step 1: Acetyl-CoA <=> Pyruvate. 2 Reduced ferredoxin + Acetyl-CoA + CO2 + 2 H+ <=> 2 Oxidized ferredoxin + Pyruvate + CoA (R01196, EC 1.2.7.11). Catalysed by 2-oxoglutarate/2-oxoacid ferredoxin oxidoreductase subunit alpha: SVEN_4304; 2-oxoglutarate/2-oxoacid ferredoxin oxidoreductase subunit beta: SVEN_4303.
Step 2: Pyruvate <=> Phosphoenolpyruvate. ATP + Pyruvate + Orthophosphate <=> AMP + Phosphoenolpyruvate + Diphosphate (R00206, EC 2.7.9.1). Catalysed by pyruvate, orthophosphate dikinase: SVEN_2286.
Step 3: Phosphoenolpyruvate <=> Oxaloacetate. Orthophosphate + Oxaloacetate <=> H2O + Phosphoenolpyruvate + CO2 (R00345, EC 4.1.1.31). Catalysed by phosphoenolpyruvate carboxylase: SVEN_2951.
Step 4: Oxaloacetate <=> (S)-Malate. Reaction R00342 (SVEN_4498), as in step 8 of module M00982.
Step 5: (S)-Malate <=> Fumarate. Reaction R01082 (SVEN_4713, SVEN_4708), as in step 7 of module M00982.
Step 6: Fumarate <=> Succinate. Reaction R02164 (SVEN_4532, SVEN_4753, SVEN_6836, SVEN_4531, SVEN_4752, SVEN_6837, SVEN_4534, SVEN_6835, SVEN_4533), as in step 6 of module M00982.
Step 7: Succinate <=> Succinyl-CoA. ATP + Succinate + CoA <=> ADP + Orthophosphate + Succinyl-CoA (R00405, EC 6.2.1.5). Catalysed by succinyl-CoA synthetase alpha subunit: SVEN_4486; succinyl-CoA synthetase beta subunit: SVEN_4485.
Step 8: Succinyl-CoA <=> 2-Oxoglutarate. 2 Reduced ferredoxin + Succinyl-CoA + CO2 + 2 H+ <=> 2 Oxidized ferredoxin + 2-Oxoglutarate + CoA (R01197, EC 1.2.7.11, 1.2.7.3). Catalysed by 2-oxoglutarate/2-oxoacid ferredoxin oxidoreductase subunit alpha: SVEN_4304; 2-oxoglutarate/2-oxoacid ferredoxin oxidoreductase subunit beta: SVEN_4303.
Step 9: 2-Oxoglutarate <=> Isocitrate. Isocitrate + NADP+ <=> 2-Oxoglutarate + CO2 + NADPH + H+ (R00267, EC 1.1.1.42). Catalysed by isocitrate dehydrogenase: SVEN_0436.
Step 10: Isocitrate <=> cis-Aconitate. Isocitrate <=> cis-Aconitate + H2O (R01900, EC 4.2.1.3). Catalysed by aconitate hydratase A / 2-methylisocitrate dehydratase: SVEN_5812.
Step 11: cis-Aconitate <=> Citrate. Citrate <=> cis-Aconitate + H2O (R01325, EC 4.2.1.3). Catalysed by aconitate hydratase A / 2-methylisocitrate dehydratase: SVEN_5812.
Step 12: Citrate <=> (3S)-Citryl-CoA. Reaction R01322. No gene is listed for this step.
Step 13: (3S)-Citryl-CoA <=> Oxaloacetate + Acetyl-CoA. Reaction R00354. No gene is listed for this step.

[Reductive pentose phosphate cycle (Calvin cycle) (module M00165, partly present)]
Step 1: CO2 + D-Ribulose 1,5-bisphosphate <=> 3-Phospho-D-glycerate. Reaction R00024. No gene is listed for this step.
Step 2: 3-Phospho-D-glycerate <=> 3-Phospho-D-glyceroyl phosphate. ATP + 3-Phospho-D-glycerate <=> ADP + 3-Phospho-D-glyceroyl phosphate (R01512, EC 2.7.2.3). Catalysed by phosphoglycerate kinase: SVEN_1575.
Step 3: 3-Phospho-D-glyceroyl phosphate <=> D-Glyceraldehyde 3-phosphate. D-Glyceraldehyde 3-phosphate + Orthophosphate + NAD+ <=> 3-Phospho-D-glyceroyl phosphate + NADH + H+ (R01061, EC 1.2.1.12). Catalysed by glyceraldehyde 3-phosphate dehydrogenase (phosphorylating): SVEN_0459, SVEN_1576, SVEN_7344.
Step 4: D-Glyceraldehyde 3-phosphate <=> Glycerone phosphate (R01015, EC 5.3.1.1). Catalysed by triosephosphate isomerase (TIM): SVEN_1574.
Step 5: D-Glyceraldehyde 3-phosphate + Glycerone phosphate <=> D-Fructose 1,6-bisphosphate. D-Fructose 1,6-bisphosphate <=> Glycerone phosphate + D-Glyceraldehyde 3-phosphate (R01068, EC 4.1.2.13). Catalysed by fructose-bisphosphate aldolase, class II: SVEN_3414, SVEN_7329.
Step 6: D-Fructose 1,6-bisphosphate <=> D-Fructose 6-phosphate. D-Fructose 1,6-bisphosphate + H2O <=> D-Fructose 6-phosphate + Orthophosphate (R00762, EC 3.1.3.11). Catalysed by fructose-1,6-bisphosphatase II: SVEN_4716.
Step 7: D-Fructose 6-phosphate + D-Glyceraldehyde 3-phosphate <=> D-Erythrose 4-phosphate + D-Xylulose 5-phosphate. Reaction R01067 (SVEN_1564), as in step 8 of module M00004.
Step 8: D-Erythrose 4-phosphate + Glycerone phosphate <=> Sedoheptulose 1,7-bisphosphate. Sedoheptulose 1,7-bisphosphate <=> Glycerone phosphate + D-Erythrose 4-phosphate (R01829, EC 4.1.2.13). Catalysed by fructose-bisphosphate aldolase, class II: SVEN_3414, SVEN_7329.
Step 9: From the product of step 7: D-Erythrose 4-phosphate + D-Fructose 6-phosphate <=> Sedoheptulose 7-phosphate + D-Glyceraldehyde 3-phosphate. Reaction R08575 (SVEN_1565), as in step 7 of module M00004.
Step 10: From the product of step 8: Sedoheptulose 1,7-bisphosphate <=> Sedoheptulose 7-phosphate. Reaction R01845. No gene is listed for this step.
Step 11: Sedoheptulose 7-phosphate + D-Glyceraldehyde 3-phosphate <=> D-Ribose 5-phosphate + D-Xylulose 5-phosphate. Reaction R01641 (SVEN_1564), as in step 6 of module M00004.
Step 12: D-Ribose 5-phosphate <=> D-Ribulose 5-phosphate. Reaction R01056 (SVEN_2410), as in step 5 of module M00004.
Step 13: From the product of step 11: D-Xylulose 5-phosphate <=> D-Ribulose 5-phosphate. Reaction R01529 (SVEN_1061), as in step 4 of module M00004.
Step 14: D-Ribulose 5-phosphate <=> D-Ribulose 1,5-bisphosphate. Reaction R01523. No gene is listed for this step.

[Lysine degradation, bacteria, L-lysine => glutarate => succinate/acetyl-CoA (module M00957, partly present)]
Step 1: L-Lysine <=> 5-Aminopentanamide. L-Lysine + Oxygen <=> 5-Aminopentanamide + CO2 + H2O (R00449, EC 1.13.12.2). Catalysed by lysine 2-monooxygenase: SVEN_1051.
Step 2: 5-Aminopentanamide <=> 5-Aminopentanoate. 5-Aminopentanamide + H2O <=> 5-Aminopentanoate + Ammonia (R02273, EC 3.5.1.30). Catalysed by 5-aminopentanamidase: SVEN_1052.
Step 3: 5-Aminopentanoate <=> 5-Oxopentanoate. 5-Aminopentanoate + 2-Oxoglutarate <=> 5-Oxopentanoate + L-Glutamate (R02274, EC 2.6.1.48). Catalysed by 4-aminobutyrate aminotransferase / (S)-3-amino-2-methylpropionate transaminase / 5-aminovalerate transaminase: SVEN_5339.
Step 4: 5-Oxopentanoate <=> Glutarate. 5-Oxopentanoate + NAD+ + H2O <=> Glutarate + NADH + H+ (R02401, EC 1.2.1.20). Catalysed by succinate-semialdehyde dehydrogenase / glutarate-semialdehyde dehydrogenase: SVEN_0324, SVEN_4462, SVEN_6777.
Step 5: Glutarate + 2-Oxoglutarate <=> (S)-2-Hydroxyglutarate + Succinate. Reaction R12216. No gene is listed for this step.
Step 6: (S)-2-Hydroxyglutarate <=> 2-Oxoglutarate. (S)-2-Hydroxyglutarate + Quinone <=> 2-Oxoglutarate + Hydroquinone (R12217, EC 1.1.5.13). Catalysed by (S)-2-hydroxyglutarate dehydrogenase: SVEN_3867.
Step 7: From the product of step 4: Glutarate <=> Glutaryl-CoA. Reaction R13035. No gene is listed for this step.
Step 8: Glutaryl-CoA <=> Crotonoyl-CoA. Glutaryl-CoA + Electron-transferring flavoprotein <=> Crotonoyl-CoA + Reduced electron-transferring flavoprotein + CO2 (R02488, EC 1.3.8.6). Catalysed by glutaryl-CoA dehydrogenase: SVEN_0338.
Step 9: Crotonoyl-CoA <=> (S)-3-Hydroxybutanoyl-CoA. (S)-3-Hydroxybutanoyl-CoA <=> Crotonoyl-CoA + H2O (R03026, EC 4.2.1.17). Catalysed by enoyl-CoA hydratase: SVEN_5115, SVEN_5576; 3-hydroxyacyl-CoA dehydrogenase / enoyl-CoA hydratase / 3-hydroxybutyryl-CoA epimerase: SVEN_6413.
Step 10: (S)-3-Hydroxybutanoyl-CoA <=> Acetoacetyl-CoA. (S)-3-Hydroxybutanoyl-CoA + NAD+ <=> Acetoacetyl-CoA + NADH + H+ (R01975, EC 1.1.1.35). Catalysed by 3-hydroxyacyl-CoA dehydrogenase / enoyl-CoA hydratase / 3-hydroxybutyryl-CoA epimerase: SVEN_6413.
Step 11: Acetoacetyl-CoA <=> Acetyl-CoA. 2 Acetyl-CoA <=> CoA + Acetoacetyl-CoA (R00238, EC 2.3.1.16, 2.3.1.9). Catalysed by acetyl-CoA C-acetyltransferase: SVEN_0276, SVEN_1664, SVEN_2046, SVEN_2833, SVEN_5050, SVEN_6412; acetyl-CoA acyltransferase: SVEN_1664, SVEN_2046, SVEN_0891, SVEN_2008, SVEN_5825.

[Phenylacetate degradation, phenylaxetate => acetyl-CoA/succinyl-CoA (module M00878, partly present)]
Step 1: Phenylacetic acid <=> Phenylacetyl-CoA. ATP + Phenylacetic acid + CoA <=> AMP + Diphosphate + Phenylacetyl-CoA (R02539, EC 6.2.1.30). Catalysed by phenylacetate-CoA ligase: SVEN_0293.
Step 2: Phenylacetyl-CoA <=> 2-(1,2-Epoxy-1,2-dihydrophenyl)acetyl-CoA. Phenylacetyl-CoA + Oxygen + NADPH + H+ <=> 2-(1,2-Epoxy-1,2-dihydrophenyl)acetyl-CoA + H2O + NADP+ (R09838, EC 1.14.13.149). Catalysed by ring-1,2-phenylacetyl-CoA epoxidase subunit PaaA: SVEN_3613; ring-1,2-phenylacetyl-CoA epoxidase subunit PaaB: SVEN_3614; ring-1,2-phenylacetyl-CoA epoxidase subunit PaaC: SVEN_3615; ring-1,2-phenylacetyl-CoA epoxidase subunit PaaD: SVEN_3616; ring-1,2-phenylacetyl-CoA epoxidase subunit PaaE: SVEN_3617.
Step 3: 2-(1,2-Epoxy-1,2-dihydrophenyl)acetyl-CoA <=> 2-Oxepin-2(3H)-ylideneacetyl-CoA (R09837, EC 5.3.3.18). Catalysed by 2-(1,2-epoxy-1,2-dihydrophenyl)acetyl-CoA isomerase: SVEN_4244, SVEN_4790.
Step 4: 2-Oxepin-2(3H)-ylideneacetyl-CoA <=> 3-Oxo-5,6-dehydrosuberyl-CoA semialdehyde. Reaction R09836. No gene is listed for this step.
Step 5: 3-Oxo-5,6-dehydrosuberyl-CoA semialdehyde <=> 3-Oxo-5,6-dehydrosuberyl-CoA. Reaction R09820. No gene is listed for this step.
Step 6: 3-Oxo-5,6-dehydrosuberyl-CoA <=> 5-Carboxy-2-pentenoyl-CoA. 3-Oxo-5,6-dehydrosuberyl-CoA + CoA <=> 5-Carboxy-2-pentenoyl-CoA + Acetyl-CoA (R09839, EC 2.3.1.223). Catalysed by 2-(1,2-epoxy-1,2-dihydrophenyl)acetyl-CoA isomerase: SVEN_4244, SVEN_4790.
Step 7: 5-Carboxy-2-pentenoyl-CoA <=> (3S)-3-Hydroxyadipyl-CoA. 5-Carboxy-2-pentenoyl-CoA + H2O <=> (3S)-3-Hydroxyadipyl-CoA (R06942, EC 4.2.1.17). Catalysed by enoyl-CoA hydratase: SVEN_5115, SVEN_5576; 3-hydroxyacyl-CoA dehydrogenase / enoyl-CoA hydratase / 3-hydroxybutyryl-CoA epimerase: SVEN_6413.
Step 8: (3S)-3-Hydroxyadipyl-CoA <=> 3-Oxoadipyl-CoA. (3S)-3-Hydroxyadipyl-CoA + NAD+ <=> 3-Oxoadipyl-CoA + NADH + H+ (R06941, EC 1.1.1.157, 1.1.1.35). Catalysed by 3-hydroxybutyryl-CoA dehydrogenase: 3-hydroxybutyryl-CoA dehydrogenase (SVEN_1185), SVEN_3608, 3-hydroxybutyryl-CoA dehydrogenase (SVEN_5036), 3-hydroxybutyryl-CoA dehydrogenase (SVEN_5567), 3-hydroxybutyryl-CoA dehydrogenase (SVEN_6309); 3-hydroxyacyl-CoA dehydrogenase / enoyl-CoA hydratase / 3-hydroxybutyryl-CoA epimerase: SVEN_6413.
Step 9: 3-Oxoadipyl-CoA <=> Succinyl-CoA. Succinyl-CoA + Acetyl-CoA <=> CoA + 3-Oxoadipyl-CoA (R00829, EC 2.3.1.16). Catalysed by acetyl-CoA acyltransferase: SVEN_1664, SVEN_2046, SVEN_0891, SVEN_2008, SVEN_5825.

[F420 biosynthesis, archaea (module M00378, partly present)]
Step 1: 5-Amino-6-(1-D-ribitylamino)uracil <=> 5-Amino-5-(4-hydroxybenzyl)-6-(D-ribitylimino)-5,6-dihydrouracil. 5-Amino-6-(1-D-ribitylamino)uracil + L-Tyrosine + S-Adenosyl-L-methionine <=> 5-Amino-5-(4-hydroxybenzyl)-6-(D-ribitylimino)-5,6-dihydrouracil + Iminoglycine + L-Methionine + 5'-Deoxyadenosine (R12161, EC 2.5.1.147). Catalysed by FO synthase: SVEN_3084.
Step 2: 5-Amino-5-(4-hydroxybenzyl)-6-(D-ribitylimino)-5,6-dihydrouracil <=> 7,8-Didemethyl-8-hydroxy-5-deazariboflavin. 5-Amino-5-(4-hydroxybenzyl)-6-(D-ribitylimino)-5,6-dihydrouracil + S-Adenosyl-L-methionine <=> 7,8-Didemethyl-8-hydroxy-5-deazariboflavin + Ammonia + L-Methionine + 5'-Deoxyadenosine (R12162, EC 4.3.1.32). Catalysed by FO synthase: SVEN_3084.
Step 3: New starting compound: (2S)-2-Phospholactate <=> (2S)-Lactyl-2-diphospho-5'-guanosine. (2S)-2-Phospholactate + GTP <=> (2S)-Lactyl-2-diphospho-5'-guanosine + Diphosphate (R09397, EC 2.7.7.68). Catalysed by 2-phospho-L-lactate/phosphoenolpyruvate guanylyltransferase: SVEN_5249.
Step 4: (2S)-Lactyl-2-diphospho-5'-guanosine + 7,8-Didemethyl-8-hydroxy-5-deazariboflavin <=> Coenzyme F420-0. 7,8-Didemethyl-8-hydroxy-5-deazariboflavin + (2S)-Lactyl-2-diphospho-5'-guanosine <=> Coenzyme F420-0 + GMP (R09398, EC 2.7.8.28). Catalysed by LPPG:FO 2-phospho-L-lactate transferase: SVEN_2778.
Step 5: Coenzyme F420-0 <=> Coenzyme F420-1. Coenzyme F420-0 + GTP + L-Glutamate <=> Coenzyme F420-1 + GDP + Orthophosphate (R09399, EC 6.3.2.31). Catalysed by dehydro coenzyme F420 reductase / coenzyme F420-0:L-glutamate ligase / coenzyme F420-1:gamma-L-glutamate ligase: SVEN_2779.
Step 6: Coenzyme F420-1 <=> Coenzyme F420. Coenzyme F420-1 + GTP + L-Glutamate <=> Coenzyme F420 + GDP + Orthophosphate (R09400, EC 6.3.2.34). Catalysed by dehydro coenzyme F420 reductase / coenzyme F420-0:L-glutamate ligase / coenzyme F420-1:gamma-L-glutamate ligase: SVEN_2779.

[Semi-phosphorylative Entner-Doudoroff pathway, gluconate => glycerate-3P (module M00308, partly present)]
Step 1: D-Gluconic acid <=> 2-Dehydro-3-deoxy-D-gluconate. Reaction R01538. No gene is listed for this step.
Step 2: 2-Dehydro-3-deoxy-D-gluconate <=> 2-Dehydro-3-deoxy-6-phospho-D-gluconate. ATP + 2-Dehydro-3-deoxy-D-gluconate <=> ADP + 2-Dehydro-3-deoxy-6-phospho-D-gluconate (R01541, EC 2.7.1.45). Catalysed by 2-dehydro-3-deoxygluconokinase: SVEN_4668.
Step 3: 2-Dehydro-3-deoxy-6-phospho-D-gluconate <=> D-Glyceraldehyde 3-phosphate + Pyruvate (R05605, EC 4.1.2.14). Catalysed by 2-dehydro-3-deoxyphosphogluconate aldolase / (4S)-4-hydroxy-2-oxoglutarate aldolase: SVEN_1992.
Step 4: D-Glyceraldehyde 3-phosphate <=> 3-Phospho-D-glyceroyl phosphate. Reaction R01061 (SVEN_0459, SVEN_1576, SVEN_7344), as in step 3 of module M00165.
Step 5: 3-Phospho-D-glyceroyl phosphate <=> 3-Phospho-D-glycerate. Reaction R01512 (SVEN_1575), as in step 2 of module M00165.

[Assimilatory nitrate reduction, nitrate => ammonia (module M00531, partly present)]
Step 1: Nitrate <=> Nitrite. Nitrite + Acceptor + H2O <=> Nitrate + Reduced acceptor (R00798, EC 1.7.99.-). Catalysed by assimilatory nitrate reductase electron transfer subunit: SVEN_2276; assimilatory nitrate reductase catalytic subunit: SVEN_2262, SVEN_3040.
Step 2: Nitrite <=> Ammonia. Ammonia + 3 NAD+ + 2 H2O <=> Nitrite + 3 NADH + 3 H+ (R00787, EC 1.7.1.15). Catalysed by nitrite reductase (NADH) large subunit: SVEN_2277, SVEN_3045; nitrite reductase (NADH) small subunit: SVEN_2278.

[Further reactions]
Acetyl-CoA <=> Malonyl-CoA. ATP + Acetyl-CoA + HCO3- <=> ADP + Orthophosphate + Malonyl-CoA (R00742, EC 6.4.1.2). Catalysed by acetyl-CoA/propionyl-CoA/long-chain acyl-CoA carboxylase, biotin carboxylase, biotin carboxyl carrier protein: SVEN_4591, SVEN_5974.
3-Hydroxypropionyl-CoA <=> Propenoyl-CoA. 3-Hydroxypropionyl-CoA <=> Propenoyl-CoA + H2O (R03045, EC 4.2.1.17). Catalysed by enoyl-CoA hydratase: SVEN_5115, SVEN_5576; 3-hydroxyacyl-CoA dehydrogenase / enoyl-CoA hydratase / 3-hydroxybutyryl-CoA epimerase: SVEN_6413.
Propanoyl-CoA <=> (S)-Methylmalonyl-CoA. ATP + Propanoyl-CoA + HCO3- <=> ADP + Orthophosphate + (S)-Methylmalonyl-CoA (R01859, EC 6.4.1.3). Catalysed by acetyl-CoA/propionyl-CoA/long-chain acyl-CoA carboxylase, biotin carboxylase, biotin carboxyl carrier protein: SVEN_4591, SVEN_5974; propionyl-CoA/long-chain acyl-CoA carboxylase carboxyl transferase subunit: SVEN_4598; acyl-CoA carboxylase epsilon subunit: SVEN_4597.
(S)-Methylmalonyl-CoA <=> (R)-Methylmalonyl-CoA. (R)-Methylmalonyl-CoA <=> (S)-Methylmalonyl-CoA (R02765, EC 5.1.99.1). Catalysed by methylmalonyl-CoA/ethylmalonyl-CoA epimerase: Methylmalonyl-CoA epimerase (SVEN_5049).
(R)-Methylmalonyl-CoA <=> Succinyl-CoA (R00833, EC 5.4.99.2). Catalysed by methylmalonyl-CoA mutase: SVEN_6577, SVEN_6578; methylmalonyl-CoA mutase, N-terminal domain: SVEN_4543.
Acetaldehyde <=> Acetyl-CoA. Acetaldehyde + CoA + NAD+ <=> Acetyl-CoA + NADH + H+ (R00228, EC 1.2.1.10). Catalysed by acetaldehyde dehydrogenase / alcohol dehydrogenase: Alcohol dehydrogenase (SVEN_1359).
(2S)-Ethylmalonyl-CoA <=> (2R)-Ethylmalonyl-CoA (R09979, EC 5.1.99.1). Catalysed by methylmalonyl-CoA/ethylmalonyl-CoA epimerase: Methylmalonyl-CoA epimerase.
(2R)-Ethylmalonyl-CoA <=> (2S)-Methylsuccinyl-CoA (R09292, EC 5.4.99.63). Catalysed by ethylmalonyl-CoA mutase: SVEN_6306.
Oxaloacetate + Acetyl-CoA <=> Citrate. Citrate + CoA <=> Acetyl-CoA + H2O + Oxaloacetate (R00351, EC 2.3.3.1, 2.3.3.5). Catalysed by citrate synthase: SVEN_2535, SVEN_4205; 2-methylcitrate synthase: SVEN_5584.
Isocitrate <=> Oxalosuccinate. Isocitrate + NADP+ <=> Oxalosuccinate + NADPH + H+ (R01899, EC 1.1.1.42). Catalysed by isocitrate dehydrogenase: SVEN_0436.
Oxalosuccinate <=> 2-Oxoglutarate. Oxalosuccinate <=> 2-Oxoglutarate + CO2 (R00268, EC 1.1.1.42). Catalysed by isocitrate dehydrogenase: SVEN_0436.
2-Oxoglutarate <=> L-Glutamate. L-Glutamate + NADP+ + H2O <=> 2-Oxoglutarate + Ammonia + NADPH + H+ (R00248, EC 1.4.1.13, 1.4.1.3). Catalysed by glutamate dehydrogenase (NAD(P)+): NAD-specific glutamate dehydrogenase (SVEN_6462); glutamate synthase (NADPH) large chain: SVEN_1677; glutamate synthase (NADPH) small chain: SVEN_1676.
L-Glutamate <=> L-threo-3-Methylaspartate. L-threo-3-Methylaspartate <=> L-Glutamate (R00262, EC 5.4.99.1). Catalysed by methylaspartate mutase sigma subunit: SVEN_6011.
Glycine <=> L-Serine. 5,10-Methylenetetrahydrofolate + Glycine + H2O <=> Tetrahydrofolate + L-Serine (R00945, EC 2.1.2.1). Catalysed by glycine hydroxymethyltransferase: SVEN_4511, SVEN_5016, SVEN_5144.
D-Glycerate <=> 2-Phospho-D-glycerate. D-Glycerate + ATP <=> 2-Phospho-D-glycerate + ADP (R08572, EC 2.7.1.165). Catalysed by glycerate 2-kinase: SVEN_6292.
2-Phospho-D-glycerate <=> Phosphoenolpyruvate. 2-Phospho-D-glycerate <=> Phosphoenolpyruvate + H2O (R00658, EC 4.2.1.11). Catalysed by enolase 1/2/3: SVEN_2899, SVEN_6040.
trans-Cinnamate <=> cis-3-(3-Carboxyethenyl)-3,5-cyclohexadiene-1,2-diol. trans-Cinnamate + Oxygen + NADH + H+ <=> cis-3-(3-Carboxyethenyl)-3,5-cyclohexadiene-1,2-diol + NAD+ (R06783, EC 1.14.12.19). Catalysed by 3-phenylpropionate/trans-cinnamate dioxygenase ferredoxin reductase component: SVEN_1765, SVEN_2257; 3-phenylpropionate/trans-cinnamate dioxygenase ferredoxin component: SVEN_1554.
p-Tolualdehyde <=> Toluate. p-Tolualdehyde + NADP+ + H2O <=> Toluate + NADPH + H+ (R05289, EC 1.2.1.28). Catalysed by benzaldehyde dehydrogenase (NAD): SVEN_0497.
2-Methylbenzaldehyde <=> o-Toluate. 2-Methylbenzaldehyde + NADP+ + H2O <=> o-Toluate + NADPH + H+ (R05663, EC 1.2.1.28). Catalysed by benzaldehyde dehydrogenase (NAD): SVEN_0497.
3-Methylbenzaldehyde <=> m-Methylbenzoate. 3-Methylbenzaldehyde + NADP+ + H2O <=> m-Methylbenzoate + NADPH + H+ (R05664, EC 1.2.1.28). Catalysed by benzaldehyde dehydrogenase (NAD): SVEN_0497.
10-Formyltetrahydrofolate <=> 5,10-Methenyltetrahydrofolate. 5,10-Methenyltetrahydrofolate + H2O <=> 10-Formyltetrahydrofolate + H+ (R01655, EC 3.5.4.9). Catalysed by methylenetetrahydrofolate dehydrogenase (NADP+) / methenyltetrahydrofolate cyclohydrolase: SVEN_4495, SVEN_7255.
5,10-Methenyltetrahydrofolate <=> 5,10-Methylenetetrahydrofolate. 5,10-Methylenetetrahydrofolate + NADP+ <=> 5,10-Methenyltetrahydrofolate + NADPH (R01220, EC 1.5.1.5). Catalysed by methylenetetrahydrofolate dehydrogenase (NADP+) / methenyltetrahydrofolate cyclohydrolase: SVEN_4495, SVEN_7255.
5,10-Methylenetetrahydrofolate <=> 5-Methyltetrahydrofolate. 5-Methyltetrahydrofolate + NAD+ <=> 5,10-Methylenetetrahydrofolate + NADH + H+ (R07168, EC 1.5.1.54). Catalysed by methylenetetrahydrofolate reductase (NADH): SVEN_1762, SVEN_4083.
(2R)-O-Phospho-3-sulfolactate <=> (2R)-3-Sulfolactate. (2R)-O-Phospho-3-sulfolactate + H2O <=> (2R)-3-Sulfolactate + Orthophosphate (R05789, EC 3.1.3.71). Catalysed by 2-phosphosulfolactate phosphatase: SVEN_2502, SVEN_6425.
(2R)-3-Sulfolactate <=> 3-Sulfopyruvate. (2R)-3-Sulfolactate + NAD+ <=> 3-Sulfopyruvate + NADH + H+ (R07136, EC 1.1.1.37). Catalysed by malate dehydrogenase: SVEN_4498.
D-Galactonate <=> 2-Dehydro-3-deoxy-D-galactonate. D-Galactonate <=> 2-Dehydro-3-deoxy-D-galactonate + H2O (R03033, EC 4.2.1.6). Catalysed by galactonate dehydratase: SVEN_6640.
5-Carboxymethyl-2-hydroxymuconate <=> 5-Carboxy-2-oxohept-3-enedioate (R04379, EC 5.3.3.10). Catalysed by 5-carboxymethyl-2-hydroxymuconate isomerase: SVEN_1886.
L-Ribulose 5-phosphate <=> D-Xylulose 5-phosphate (R05850, EC 5.1.3.4). Catalysed by L-ribulose-5-phosphate 4-epimerase: SVEN_6730.
3-Oxopropanoate <=> Acetyl-CoA. 3-Oxopropanoate + CoA + NAD+ <=> Acetyl-CoA + CO2 + NADH + H+ (R00705, EC 1.2.1.18, 1.2.1.27). Catalysed by malonate-semialdehyde dehydrogenase (acetylating) / methylmalonate-semialdehyde dehydrogenase: SVEN_2523, SVEN_5572.
3-Oxopropanoate <=> Acetyl-CoA. 3-Oxopropanoate + CoA + NADP+ <=> Acetyl-CoA + CO2 + NADPH + H+ (R00706, EC 1.2.1.18). Catalysed by malonate-semialdehyde dehydrogenase (acetylating) / methylmalonate-semialdehyde dehydrogenase: SVEN_2523, SVEN_5572.
D-Fructose 6-phosphate <=> D-Fructose 1,6-bisphosphate. ATP + D-Fructose 6-phosphate <=> ADP + D-Fructose 1,6-bisphosphate (R00756, EC 2.7.1.11). Catalysed by ATP-dependent phosphofructokinase / diphosphate-dependent phosphofructokinase: SVEN_0823, SVEN_5078.
2-Oxo-2,3-dihydrofuran-5-acetate <=> 3-Oxoadipate. 2-Oxo-2,3-dihydrofuran-5-acetate + H2O <=> 3-Oxoadipate (R02991, EC 3.1.1.24). Catalysed by 3-oxoadipate enol-lactonase: SVEN_4527; 3-oxoadipate enol-lactonase / 4-carboxymuconolactone decarboxylase: SVEN_6144.
Benzaldehyde <=> Benzoate. Benzaldehyde + NAD+ + H2O <=> Benzoate + NADH + H+ (R01419, EC 1.2.1.28). Catalysed by benzaldehyde dehydrogenase (NAD): SVEN_0497.
Acetaldehyde <=> Acetate. Acetaldehyde + NAD+ + H2O <=> Acetate + NADH + H+ (R00710, EC 1.2.1.3). Catalysed by aldehyde dehydrogenase (NAD+): SVEN_1322, SVEN_2038, SVEN_3272, SVEN_4580.
Acetate <=> Acetyl-CoA. ATP + Acetate + CoA <=> ADP + Acetyl-CoA + Orthophosphate (R00229, EC 6.2.1.13). Catalysed by acetate---CoA ligase (ADP-forming): SVEN_4245, SVEN_5454.
Glycolate <=> Glyoxylate. Glycolate + Oxygen <=> Glyoxylate + Hydrogen peroxide (R00475, EC 1.1.3.15). Catalysed by glycolate dehydrogenase FAD-linked subunit: SVEN_2682.
Glycolate <=> Glyoxylate. Glycolate + Acceptor <=> Glyoxylate + Reduced acceptor (R00476, EC 1.1.99.14). Catalysed by glycolate dehydrogenase FAD-linked subunit: SVEN_2682.
Fumarate + Acetoacetate <=> 4-Fumarylacetoacetate. Acetoacetate + Fumarate <=> 4-Fumarylacetoacetate + H2O (R01364, EC 3.7.1.2). Catalysed by fumarylacetoacetase: SVEN_4282.
(S)-Malate <=> Glyoxylate. (S)-Malate + CoA <=> Acetyl-CoA + H2O + Glyoxylate (R00472, EC 2.3.3.9). Catalysed by malate synthase: SVEN_5568, SVEN_5578, SVEN_6102.
Pyruvate <=> Phosphoenolpyruvate. ATP + Pyruvate <=> ADP + Phosphoenolpyruvate (R00200, EC 2.7.1.40). Catalysed by pyruvate kinase: SVEN_1640, SVEN_5075.
Phosphoenolpyruvate <=> Enolpyruvoyl-2-diphospho-5'-guanosine. Phosphoenolpyruvate + GTP <=> Enolpyruvoyl-2-diphospho-5'-guanosine + Diphosphate (R12646, EC 2.7.7.105). Catalysed by 2-phospho-L-lactate/phosphoenolpyruvate guanylyltransferase: SVEN_5249.
Enolpyruvoyl-2-diphospho-5'-guanosine + 7,8-Didemethyl-8-hydroxy-5-deazariboflavin <=> Dehydro coenzyme F420-0. Enolpyruvoyl-2-diphospho-5'-guanosine + 7,8-Didemethyl-8-hydroxy-5-deazariboflavin <=> GMP + Dehydro coenzyme F420-0 (R12648, EC 2.7.8.28). Catalysed by LPPG:FO 2-phospho-L-lactate transferase: SVEN_2778.
Dehydro coenzyme F420-0 <=> Coenzyme F420-0. Coenzyme F420-0 + FMN <=> Dehydro coenzyme F420-0 + Reduced FMN (R12720, EC 1.3.8.17). Catalysed by dehydro coenzyme F420 reductase / coenzyme F420-0:L-glutamate ligase / coenzyme F420-1:gamma-L-glutamate ligase: SVEN_2779.
Pyruvate <=> Acetyl-CoA. Pyruvate + CoA + NAD+ <=> Acetyl-CoA + CO2 + NADH + H+ (R00209, EC 1.2.1.104). Catalysed by pyruvate dehydrogenase E1 component: SVEN_1845, SVEN_2185; dihydrolipoyl dehydrogenase: SVEN_1842, SVEN_3731; pyruvate dehydrogenase E2 component (dihydrolipoyllysine-residue acetyltransferase): SVEN_1843.
Pyruvate <=> Acetyl-CoA. Acetyl-CoA + Formate <=> CoA + Pyruvate (R00212, EC 2.3.1.54). Catalysed by formate C-acetyltransferase: SVEN_3043.
Succinate semialdehyde <=> Succinate. Succinate semialdehyde + NAD+ + H2O <=> Succinate + NADH + H+ (R00713, EC 1.2.1.16). Catalysed by succinate-semialdehyde dehydrogenase / glutarate-semialdehyde dehydrogenase: SVEN_0324, SVEN_4462, SVEN_6777.
Succinate semialdehyde <=> Succinate. Succinate semialdehyde + NADP+ + H2O <=> Succinate + NADPH + H+ (R00714, EC 1.2.1.16, 1.2.1.79). Catalysed by succinate-semialdehyde dehydrogenase / glutarate-semialdehyde dehydrogenase: SVEN_0324, SVEN_4462, SVEN_6777.
(S)-3-Hydroxybutanoyl-CoA <=> Acetoacetyl-CoA. (S)-3-Hydroxybutanoyl-CoA + NADP+ <=> Acetoacetyl-CoA + NADPH + H+ (R01976, EC 1.1.1.157). Catalysed by 3-hydroxybutyryl-CoA dehydrogenase: 3-hydroxybutyryl-CoA dehydrogenase, SVEN_3608.
Oxaloacetate <=> Phosphoenolpyruvate. GTP + Oxaloacetate <=> GDP + Phosphoenolpyruvate + CO2 (R00431, EC 4.1.1.32). Catalysed by phosphoenolpyruvate carboxykinase (GTP): SVEN_4658.
Oxaloacetate <=> Phosphoenolpyruvate. ITP + Oxaloacetate <=> IDP + Phosphoenolpyruvate + CO2 (R00726, EC 4.1.1.32). Catalysed by phosphoenolpyruvate carboxykinase (GTP): SVEN_4658.
Adipate semialdehyde <=> Adipate. Adipate semialdehyde + NADP+ + H2O <=> Adipate + NADPH + H+ (R05099, EC 1.2.1.4). Catalysed by NADP-dependent aldehyde dehydrogenase: SVEN_1516.
L-Glutamate <=> L-Glutamine. 2 L-Glutamate + NADP+ <=> L-Glutamine + 2-Oxoglutarate + NADPH + H+ (R00114, EC 1.4.1.13). Catalysed by glutamate synthase (NADPH) large chain: SVEN_1677; glutamate synthase (NADPH) small chain: SVEN_1676.
L-Glutamate <=> 2-Oxoglutarate. L-Glutamate + NAD+ + H2O <=> 2-Oxoglutarate + Ammonia + NADH + H+ (R00243, EC 1.4.1.2, 1.4.1.3). Catalysed by glutamate dehydrogenase (NAD(P)+): NAD-specific glutamate dehydrogenase; glutamate dehydrogenase: SVEN_2743.
2-Oxoglutarate <=> Succinyl-CoA. 2-Oxoglutarate + CoA + NAD+ <=> Succinyl-CoA + CO2 + NADH + H+ (R08549, EC 1.2.1.105). Catalysed by dihydrolipoyl dehydrogenase: SVEN_1842, SVEN_3731; multifunctional 2-oxoglutarate metabolism enzyme: SVEN_4966.
L-Glutamate <=> 4-Aminobutanoate. L-Glutamate <=> 4-Aminobutanoate + CO2 (R00261, EC 4.1.1.15). Catalysed by glutamate decarboxylase: SVEN_3266.
4-Aminobutanoate <=> Succinate semialdehyde. 4-Aminobutanoate + 2-Oxoglutarate <=> Succinate semialdehyde + L-Glutamate (R01648, EC 2.6.1.19). Catalysed by 4-aminobutyrate aminotransferase: SVEN_6165; 4-aminobutyrate aminotransferase / (S)-3-amino-2-methylpropionate transaminase / 5-aminovalerate transaminase: SVEN_5339.
L-Glutamate <=> L-Glutamyl-tRNA(Glu). tRNA(Glu) + L-Glutamate + ATP <=> L-Glutamyl-tRNA(Glu) + Diphosphate + AMP (R05578, EC 6.1.1.17). Catalysed by glutamyl-tRNA synthetase: SVEN_5241, SVEN_5442.
